One subsystem of v1 (niazchebuet/mazie_CH), a genome-scale metabolic model of Zea mays: 59 reactions and 117 genes (part 4 of 6).
The model file names no subsystems; reactions are grouped by the subsystem or pathway that their identifiers have in BiGG, VMH, KEGG or MetaCyc, so a group may be only a fragment of its pathway.

reaction | equation | compartment | EC | gene rule | PMID
NADP+ 2'-phosphohydrolase | H2O + NADP → Orthophosphate + NAD |  Bundle sheath plastid | - | LOC100382355 or LOC100382011 or LOC100382355 or LOC100191994 or LOC100382355 or LOC103625935 or LOC100382355 or LOC100217141 or LOC100382355 or LOC100216660 or LOC100382355 or LOC100193518 or LOC100382355 or LOC100272946 or LOC100382355 or LOC100191759 or LOC100382355 or LOC100285685 or LOC100382355 or LOC100217133 or LOC100382355 or LOC103641008 or LOC100382355 or LOC103641008 or LOC100382355 or LOC100216959 or LOC100382355 or LOC100285316 or LOC100382355 or AC211394.4_FGP004 or LOC100382355 or LOC100285911 or LOC100382355 or LOC100282109 or LOC100382355 or LOC103633566 or LOC100382355 or AC196779.3_FGP003 or LOC100382355 or LOC100191194 or LOC100382355 or LOC100284565 or LOC100382355 or LOC100281904 or LOC100382355 or LOC100283281 or LOC100382355 or LOC103628711 or LOC100382355 or LOC100191449 or LOC100382355 or LOC100282899 or LOC100382355 or LOC100279214 or LOC100382355 or LOC103655911 or LOC100382355 or LOC100284226 or LOC100382355 or LOC100502082 or LOC100382355 or LOC103651148 or LOC100382355 or LOC100274120 or LOC100382355 or AC202435.3_FGP003 or LOC100382355 or LOC100284727 or LOC100382355 or LOC100272649 or LOC100382355 or LOC109943621 or LOC100382355 or LOC100276081 or LOC100382355 or LOC100283685 or LOC100382355 or LOC103645542 or LOC100382355 or GRMZM2G351232 or LOC100382355 or LOC100282868 or LOC100382011 or LOC100191994 or LOC100382011 or LOC103625935 or LOC100382011 or LOC100217141 or LOC100382011 or LOC100216660 or LOC100382011 or LOC100193518 or LOC100382011 or LOC100272946 or LOC100382011 or LOC100191759 or LOC100382011 or LOC100285685 or LOC100382011 or LOC100217133 or LOC100382011 or LOC103641008 or LOC100382011 or LOC103641008 or LOC100382011 or LOC100216959 or LOC100382011 or LOC100285316 or LOC100382011 or AC211394.4_FGP004 or LOC100382011 or LOC100285911 or LOC100382011 or LOC100282109 or LOC100382011 or LOC103633566 or LOC100382011 or AC196779.3_FGP003 or LOC100382011 or LOC100191194 or LOC100382011 or LOC100284565 or LOC100382011 or LOC100281904 or LOC100382011 or LOC100283281 or LOC100382011 or LOC103628711 or LOC100382011 or LOC100191449 or LOC100382011 or LOC100282899 or LOC100382011 or LOC100279214 or LOC100382011 or LOC103655911 or LOC100382011 or LOC100284226 or LOC100382011 or LOC100502082 or LOC100382011 or LOC103651148 or LOC100382011 or LOC100274120 or LOC100382011 or AC202435.3_FGP003 or LOC100382011 or LOC100284727 or LOC100382011 or LOC100272649 or LOC100382011 or LOC109943621 or LOC100382011 or LOC100276081 or LOC100382011 or LOC100283685 or LOC100382011 or LOC103645542 or LOC100382011 or GRMZM2G351232 or LOC100382011 or LOC100282868 or LOC100191994 or LOC103625935 or LOC100191994 or LOC100217141 or LOC100191994 or LOC100216660 or LOC100191994 or LOC100193518 or LOC100191994 or LOC100272946 or LOC100191994 or LOC100191759 or LOC100191994 or LOC100285685 or LOC100191994 or LOC100217133 or LOC100191994 or LOC103641008 or LOC100191994 or LOC103641008 or LOC100191994 or LOC100216959 or LOC100191994 or LOC100285316 or LOC100191994 or AC211394.4_FGP004 or LOC100191994 or LOC100285911 or LOC100191994 or LOC100282109 or LOC100191994 or LOC103633566 or LOC100191994 or AC196779.3_FGP003 or LOC100191994 or LOC100191194 or LOC100191994 or LOC100284565 or LOC100191994 or LOC100281904 or LOC100191994 or LOC100283281 or LOC100191994 or LOC103628711 or LOC100191994 or LOC100191449 or LOC100191994 or LOC100282899 or LOC100191994 or LOC100279214 or LOC100191994 or LOC103655911 or LOC100191994 or LOC100284226 or LOC100191994 or LOC100502082 or LOC100191994 or LOC103651148 or LOC100191994 or LOC100274120 or LOC100191994 or AC202435.3_FGP003 or LOC100191994 or LOC100284727 or LOC100191994 or LOC100272649 or LOC100191994 or LOC109943621 or LOC100191994 or LOC100276081 or LOC100191994 or LOC100283685 or LOC100191994 or LOC103645542 or LOC100191994 or GRMZM2G351232 or LOC100191994 or LOC100282868 or LOC103625935 or LOC100217141 or LOC103625935 or LOC100216660 or LOC103625935 or LOC100193518 or LOC103625935 or LOC100272946 or LOC103625935 or LOC100191759 or LOC103625935 or LOC100285685 or LOC103625935 or LOC100217133 or LOC103625935 or LOC103641008 or LOC103625935 or LOC103641008 or LOC103625935 or LOC100216959 or LOC103625935 or LOC100285316 or LOC103625935 or AC211394.4_FGP004 or LOC103625935 or LOC100285911 or LOC103625935 or LOC100282109 or LOC103625935 or LOC103633566 or LOC103625935 or AC196779.3_FGP003 or LOC103625935 or LOC100191194 or LOC103625935 or LOC100284565 or LOC103625935 or LOC100281904 or LOC103625935 or LOC100283281 or LOC103625935 or LOC103628711 or LOC103625935 or LOC100191449 or LOC103625935 or LOC100282899 or LOC103625935 or LOC100279214 or LOC103625935 or LOC103655911 or LOC103625935 or LOC100284226 or LOC103625935 or LOC100502082 or LOC103625935 or LOC103651148 or LOC103625935 or LOC100274120 or LOC103625935 or AC202435.3_FGP003 or LOC103625935 or LOC100284727 or LOC103625935 or LOC100272649 or LOC103625935 or LOC109943621 or LOC103625935 or LOC100276081 or LOC103625935 or LOC100283685 or LOC103625935 or LOC103645542 or LOC103625935 or GRMZM2G351232 or LOC103625935 or LOC100282868 or LOC100217141 or LOC100216660 or LOC100217141 or LOC100193518 or LOC100217141 or LOC100272946 or LOC100217141 or LOC100191759 or LOC100217141 or LOC100285685 or LOC100217141 or LOC100217133 or LOC100217141 or LOC103641008 or LOC100217141 or LOC103641008 or LOC100217141 or LOC100216959 or LOC100217141 or LOC100285316 or LOC100217141 or AC211394.4_FGP004 or LOC100217141 or LOC100285911 or LOC100217141 or LOC100282109 or LOC100217141 or LOC103633566 or LOC100217141 or AC196779.3_FGP003 or LOC100217141 or LOC100191194 or LOC100217141 or LOC100284565 or LOC100217141 or LOC100281904 or LOC100217141 or LOC100283281 or LOC100217141 or LOC103628711 or LOC100217141 or LOC100191449 or LOC100217141 or LOC100282899 or LOC100217141 or LOC100279214 or LOC100217141 or LOC103655911 or LOC100217141 or LOC100284226 or LOC100217141 or LOC100502082 or LOC100217141 or LOC103651148 or LOC100217141 or LOC100274120 or LOC100217141 or AC202435.3_FGP003 or LOC100217141 or LOC100284727 or LOC100217141 or LOC100272649 or LOC100217141 or LOC109943621 or LOC100217141 or LOC100276081 or LOC100217141 or LOC100283685 or LOC100217141 or LOC103645542 or LOC100217141 or GRMZM2G351232 or LOC100217141 or LOC100282868 or LOC100216660 or LOC100193518 or LOC100216660 or LOC100272946 or LOC100216660 or LOC100191759 or LOC100216660 or LOC100285685 or LOC100216660 or LOC100217133 or LOC100216660 or LOC103641008 or LOC100216660 or LOC103641008 or LOC100216660 or LOC100216959 or LOC100216660 or LOC100285316 or LOC100216660 or AC211394.4_FGP004 or LOC100216660 or LOC100285911 or LOC100216660 or LOC100282109 or LOC100216660 or LOC103633566 or LOC100216660 or AC196779.3_FGP003 or LOC100216660 or LOC100191194 or LOC100216660 or LOC100284565 or LOC100216660 or LOC100281904 or LOC100216660 or LOC100283281 or LOC100216660 or LOC103628711 or LOC100216660 or LOC100191449 or LOC100216660 or LOC100282899 or LOC100216660 or LOC100279214 or LOC100216660 or LOC103655911 or LOC100216660 or LOC100284226 or LOC100216660 or LOC100502082 or LOC100216660 or LOC103651148 or LOC100216660 or LOC100274120 or LOC100216660 or AC202435.3_FGP003 or LOC100216660 or LOC100284727 or LOC100216660 or LOC100272649 or LOC100216660 or LOC109943621 or LOC100216660 or LOC100276081 or LOC100216660 or LOC100283685 or LOC100216660 or LOC103645542 or LOC100216660 or GRMZM2G351232 or LOC100216660 or LOC100282868 or LOC100193518 or LOC100272946 or LOC100193518 or LOC100191759 or LOC100193518 or LOC100285685 or LOC100193518 or LOC100217133 or LOC100193518 or LOC103641008 or LOC100193518 or LOC103641008 or LOC100193518 or LOC100216959 or LOC100193518 or LOC100285316 or LOC100193518 or AC211394.4_FGP004 or LOC100193518 or LOC100285911 or LOC100193518 or LOC100282109 or LOC100193518 or LOC103633566 or LOC100193518 or AC196779.3_FGP003 or LOC100193518 or LOC100191194 or LOC100193518 or LOC100284565 or LOC100193518 or LOC100281904 or LOC100193518 or LOC100283281 or LOC100193518 or LOC103628711 or LOC100193518 or LOC100191449 or LOC100193518 or LOC100282899 or LOC100193518 or LOC100279214 or LOC100193518 or LOC103655911 or LOC100193518 or LOC100284226 or LOC100193518 or LOC100502082 or LOC100193518 or LOC103651148 or LOC100193518 or LOC100274120 or LOC100193518 or AC202435.3_FGP003 or LOC100193518 or LOC100284727 or LOC100193518 or LOC100272649 or LOC100193518 or LOC109943621 or LOC100193518 or LOC100276081 or LOC100193518 or LOC100283685 or LOC100193518 or LOC103645542 or LOC100193518 or GRMZM2G351232 or LOC100193518 or LOC100282868 or LOC100272946 or LOC100191759 or LOC100272946 or LOC100285685 or LOC100272946 or LOC100217133 or LOC100272946 or LOC103641008 or LOC100272946 or LOC103641008 or LOC100272946 or LOC100216959 or LOC100272946 or LOC100285316 or LOC100272946 or AC211394.4_FGP004 or LOC100272946 or LOC100285911 or LOC100272946 or LOC100282109 or LOC100272946 or LOC103633566 or LOC100272946 or AC196779.3_FGP003 or LOC100272946 or LOC100191194 or LOC100272946 or LOC100284565 or LOC100272946 or LOC100281904 or LOC100272946 or LOC100283281 or LOC100272946 or LOC103628711 or LOC100272946 or LOC100191449 or LOC100272946 or LOC100282899 or LOC100272946 or LOC100279214 or LOC100272946 or LOC103655911 or LOC100272946 or LOC100284226 or LOC100272946 or LOC100502082 or LOC100272946 or LOC103651148 or LOC100272946 or LOC100274120 or LOC100272946 or AC202435.3_FGP003 or LOC100272946 or LOC100284727 or LOC100272946 or LOC100272649 or LOC100272946 or LOC109943621 or LOC100272946 or LOC100276081 or LOC100272946 or LOC100283685 or LOC100272946 or LOC103645542 or LOC100272946 or GRMZM2G351232 or LOC100272946 or LOC100282868 or LOC100191759 or LOC100285685 or LOC100191759 or LOC100217133 or LOC100191759 or LOC103641008 or LOC100191759 or LOC103641008 or LOC100191759 or LOC100216959 or LOC100191759 or LOC100285316 or LOC100191759 or AC211394.4_FGP004 or LOC100191759 or LOC100285911 or LOC100191759 or LOC100282109 or LOC100191759 or LOC103633566 or LOC100191759 or AC196779.3_FGP003 or LOC100191759 or LOC100191194 or LOC100191759 or LOC100284565 or LOC100191759 or LOC100281904 or LOC100191759 or LOC100283281 or LOC100191759 or LOC103628711 or LOC100191759 or LOC100191449 or LOC100191759 or LOC100282899 or LOC100191759 or LOC100279214 or LOC100191759 or LOC103655911 or LOC100191759 or LOC100284226 or LOC100191759 or LOC100502082 or LOC100191759 or LOC103651148 or LOC100191759 or LOC100274120 or LOC100191759 or AC202435.3_FGP003 or LOC100191759 or LOC100284727 or LOC100191759 or LOC100272649 or LOC100191759 or LOC109943621 or LOC100191759 or LOC100276081 or LOC100191759 or LOC100283685 or LOC100191759 or LOC103645542 or LOC100191759 or GRMZM2G351232 or LOC100191759 or LOC100282868 or LOC100285685 or LOC100217133 or LOC100285685 or LOC103641008 or LOC100285685 or LOC103641008 or LOC100285685 or LOC100216959 or LOC100285685 or LOC100285316 or LOC100285685 or AC211394.4_FGP004 or LOC100285685 or LOC100285911 or LOC100285685 or LOC100282109 or LOC100285685 or LOC103633566 or LOC100285685 or AC196779.3_FGP003 or LOC100285685 or LOC100191194 or LOC100285685 or LOC100284565 or LOC100285685 or LOC100281904 or LOC100285685 or LOC100283281 or LOC100285685 or LOC103628711 or LOC100285685 or LOC100191449 or LOC100285685 or LOC100282899 or LOC100285685 or LOC100279214 or LOC100285685 or LOC103655911 or LOC100285685 or LOC100284226 or LOC100285685 or LOC100502082 or LOC100285685 or LOC103651148 or LOC100285685 or LOC100274120 or LOC100285685 or AC202435.3_FGP003 or LOC100285685 or LOC100284727 or LOC100285685 or LOC100272649 or LOC100285685 or LOC109943621 or LOC100285685 or LOC100276081 or LOC100285685 or LOC100283685 or LOC100285685 or LOC103645542 or LOC100285685 or GRMZM2G351232 or LOC100285685 or LOC100282868 or LOC100217133 or LOC103641008 or LOC100217133 or LOC103641008 or LOC100217133 or LOC100216959 or LOC100217133 or LOC100285316 or LOC100217133 or AC211394.4_FGP004 or LOC100217133 or LOC100285911 or LOC100217133 or LOC100282109 or LOC100217133 or LOC103633566 or LOC100217133 or AC196779.3_FGP003 or LOC100217133 or LOC100191194 or LOC100217133 or LOC100284565 or LOC100217133 or LOC100281904 or LOC100217133 or LOC100283281 or LOC100217133 or LOC103628711 or LOC100217133 or LOC100191449 or LOC100217133 or LOC100282899 or LOC100217133 or LOC100279214 or LOC100217133 or LOC103655911 or LOC100217133 or LOC100284226 or LOC100217133 or LOC100502082 or LOC100217133 or LOC103651148 or LOC100217133 or LOC100274120 or LOC100217133 or AC202435.3_FGP003 or LOC100217133 or LOC100284727 or LOC100217133 or LOC100272649 or LOC100217133 or LOC109943621 or LOC100217133 or LOC100276081 or LOC100217133 or LOC100283685 or LOC100217133 or LOC103645542 or LOC100217133 or GRMZM2G351232 or LOC100217133 or LOC100282868 or LOC103641008 or LOC103641008 or LOC103641008 or LOC100216959 or LOC103641008 or LOC100285316 or LOC103641008 or AC211394.4_FGP004 or LOC103641008 or LOC100285911 or LOC103641008 or LOC100282109 or LOC103641008 or LOC103633566 or LOC103641008 or AC196779.3_FGP003 or LOC103641008 or LOC100191194 or LOC103641008 or LOC100284565 or LOC103641008 or LOC100281904 or LOC103641008 or LOC100283281 or LOC103641008 or LOC103628711 or LOC103641008 or LOC100191449 or LOC103641008 or LOC100282899 or LOC103641008 or LOC100279214 or LOC103641008 or LOC103655911 or LOC103641008 or LOC100284226 or LOC103641008 or LOC100502082 or LOC103641008 or LOC103651148 or LOC103641008 or LOC100274120 or LOC103641008 or AC202435.3_FGP003 or LOC103641008 or LOC100284727 or LOC103641008 or LOC100272649 or LOC103641008 or LOC109943621 or LOC103641008 or LOC100276081 or LOC103641008 or LOC100283685 or LOC103641008 or LOC103645542 or LOC103641008 or GRMZM2G351232 or LOC103641008 or LOC100282868 or LOC103641008 or LOC100216959 or LOC103641008 or LOC100285316 or LOC103641008 or AC211394.4_FGP004 or LOC103641008 or LOC100285911 or LOC103641008 or LOC100282109 or LOC103641008 or LOC103633566 or LOC103641008 or AC196779.3_FGP003 or LOC103641008 or LOC100191194 or LOC103641008 or LOC100284565 or LOC103641008 or LOC100281904 or LOC103641008 or LOC100283281 or LOC103641008 or LOC103628711 or LOC103641008 or LOC100191449 or LOC103641008 or LOC100282899 or LOC103641008 or LOC100279214 or LOC103641008 or LOC103655911 or LOC103641008 or LOC100284226 or LOC103641008 or LOC100502082 or LOC103641008 or LOC103651148 or LOC103641008 or LOC100274120 or LOC103641008 or AC202435.3_FGP003 or LOC103641008 or LOC100284727 or LOC103641008 or LOC100272649 or LOC103641008 or LOC109943621 or LOC103641008 or LOC100276081 or LOC103641008 or LOC100283685 or LOC103641008 or LOC103645542 or LOC103641008 or GRMZM2G351232 or LOC103641008 or LOC100282868 or LOC100216959 or LOC100285316 or LOC100216959 or AC211394.4_FGP004 or LOC100216959 or LOC100285911 or LOC100216959 or LOC100282109 or LOC100216959 or LOC103633566 or LOC100216959 or AC196779.3_FGP003 or LOC100216959 or LOC100191194 or LOC100216959 or LOC100284565 or LOC100216959 or LOC100281904 or LOC100216959 or LOC100283281 or LOC100216959 or LOC103628711 or LOC100216959 or LOC100191449 or LOC100216959 or LOC100282899 or LOC100216959 or LOC100279214 or LOC100216959 or LOC103655911 or LOC100216959 or LOC100284226 or LOC100216959 or LOC100502082 or LOC100216959 or LOC103651148 or LOC100216959 or LOC100274120 or LOC100216959 or AC202435.3_FGP003 or LOC100216959 or LOC100284727 or LOC100216959 or LOC100272649 or LOC100216959 or LOC109943621 or LOC100216959 or LOC100276081 or LOC100216959 or LOC100283685 or LOC100216959 or LOC103645542 or LOC100216959 or GRMZM2G351232 or LOC100216959 or LOC100282868 or LOC100285316 or AC211394.4_FGP004 or LOC100285316 or LOC100285911 or LOC100285316 or LOC100282109 or LOC100285316 or LOC103633566 or LOC100285316 or AC196779.3_FGP003 or LOC100285316 or LOC100191194 or LOC100285316 or LOC100284565 or LOC100285316 or LOC100281904 or LOC100285316 or LOC100283281 or LOC100285316 or LOC103628711 or LOC100285316 or LOC100191449 or LOC100285316 or LOC100282899 or LOC100285316 or LOC100279214 or LOC100285316 or LOC103655911 or LOC100285316 or LOC100284226 or LOC100285316 or LOC100502082 or LOC100285316 or LOC103651148 or LOC100285316 or LOC100274120 or LOC100285316 or AC202435.3_FGP003 or LOC100285316 or LOC100284727 or LOC100285316 or LOC100272649 or LOC100285316 or LOC109943621 or LOC100285316 or LOC100276081 or LOC100285316 or LOC100283685 or LOC100285316 or LOC103645542 or LOC100285316 or GRMZM2G351232 or LOC100285316 or LOC100282868 or AC211394.4_FGP004 or LOC100285911 or AC211394.4_FGP004 or LOC100282109 or AC211394.4_FGP004 or LOC103633566 or AC211394.4_FGP004 or AC196779.3_FGP003 or AC211394.4_FGP004 or LOC100191194 or AC211394.4_FGP004 or LOC100284565 or AC211394.4_FGP004 or LOC100281904 or AC211394.4_FGP004 or LOC100283281 or AC211394.4_FGP004 or LOC103628711 or AC211394.4_FGP004 or LOC100191449 or AC211394.4_FGP004 or LOC100282899 or AC211394.4_FGP004 or LOC100279214 or AC211394.4_FGP004 or LOC103655911 or AC211394.4_FGP004 or LOC100284226 or AC211394.4_FGP004 or LOC100502082 or AC211394.4_FGP004 or LOC103651148 or AC211394.4_FGP004 or LOC100274120 or AC211394.4_FGP004 or AC202435.3_FGP003 or AC211394.4_FGP004 or LOC100284727 or AC211394.4_FGP004 or LOC100272649 or AC211394.4_FGP004 or LOC109943621 or AC211394.4_FGP004 or LOC100276081 or AC211394.4_FGP004 or LOC100283685 or AC211394.4_FGP004 or LOC103645542 or AC211394.4_FGP004 or GRMZM2G351232 or AC211394.4_FGP004 or LOC100282868 or LOC100285911 or LOC100282109 or LOC100285911 or LOC103633566 or LOC100285911 or AC196779.3_FGP003 or LOC100285911 or LOC100191194 or LOC100285911 or LOC100284565 or LOC100285911 or LOC100281904 or LOC100285911 or LOC100283281 or LOC100285911 or LOC103628711 or LOC100285911 or LOC100191449 or LOC100285911 or LOC100282899 or LOC100285911 or LOC100279214 or LOC100285911 or LOC103655911 or LOC100285911 or LOC100284226 or LOC100285911 or LOC100502082 or LOC100285911 or LOC103651148 or LOC100285911 or LOC100274120 or LOC100285911 or AC202435.3_FGP003 or LOC100285911 or LOC100284727 or LOC100285911 or LOC100272649 or LOC100285911 or LOC109943621 or LOC100285911 or LOC100276081 or LOC100285911 or LOC100283685 or LOC100285911 or LOC103645542 or LOC100285911 or GRMZM2G351232 or LOC100285911 or LOC100282868 or LOC100282109 or LOC103633566 or LOC100282109 or AC196779.3_FGP003 or LOC100282109 or LOC100191194 or LOC100282109 or LOC100284565 or LOC100282109 or LOC100281904 or LOC100282109 or LOC100283281 or LOC100282109 or LOC103628711 or LOC100282109 or LOC100191449 or LOC100282109 or LOC100282899 or LOC100282109 or LOC100279214 or LOC100282109 or LOC103655911 or LOC100282109 or LOC100284226 or LOC100282109 or LOC100502082 or LOC100282109 or LOC103651148 or LOC100282109 or LOC100274120 or LOC100282109 or AC202435.3_FGP003 or LOC100282109 or LOC100284727 or LOC100282109 or LOC100272649 or LOC100282109 or LOC109943621 or LOC100282109 or LOC100276081 or LOC100282109 or LOC100283685 or LOC100282109 or LOC103645542 or LOC100282109 or GRMZM2G351232 or LOC100282109 or LOC100282868 or LOC103633566 or AC196779.3_FGP003 or LOC103633566 or LOC100191194 or LOC103633566 or LOC100284565 or LOC103633566 or LOC100281904 or LOC103633566 or LOC100283281 or LOC103633566 or LOC103628711 or LOC103633566 or LOC100191449 or LOC103633566 or LOC100282899 or LOC103633566 or LOC100279214 or LOC103633566 or LOC103655911 or LOC103633566 or LOC100284226 or LOC103633566 or LOC100502082 or LOC103633566 or LOC103651148 or LOC103633566 or LOC100274120 or LOC103633566 or AC202435.3_FGP003 or LOC103633566 or LOC100284727 or LOC103633566 or LOC100272649 or LOC103633566 or LOC109943621 or LOC103633566 or LOC100276081 or LOC103633566 or LOC100283685 or LOC103633566 or LOC103645542 or LOC103633566 or GRMZM2G351232 or LOC103633566 or LOC100282868 or AC196779.3_FGP003 or LOC100191194 or AC196779.3_FGP003 or LOC100284565 or AC196779.3_FGP003 or LOC100281904 or AC196779.3_FGP003 or LOC100283281 or AC196779.3_FGP003 or LOC103628711 or AC196779.3_FGP003 or LOC100191449 or AC196779.3_FGP003 or LOC100282899 or AC196779.3_FGP003 or LOC100279214 or AC196779.3_FGP003 or LOC103655911 or AC196779.3_FGP003 or LOC100284226 or AC196779.3_FGP003 or LOC100502082 or AC196779.3_FGP003 or LOC103651148 or AC196779.3_FGP003 or LOC100274120 or AC196779.3_FGP003 or AC202435.3_FGP003 or AC196779.3_FGP003 or LOC100284727 or AC196779.3_FGP003 or LOC100272649 or AC196779.3_FGP003 or LOC109943621 or AC196779.3_FGP003 or LOC100276081 or AC196779.3_FGP003 or LOC100283685 or AC196779.3_FGP003 or LOC103645542 or AC196779.3_FGP003 or GRMZM2G351232 or AC196779.3_FGP003 or LOC100282868 or LOC100191194 or LOC100284565 or LOC100191194 or LOC100281904 or LOC100191194 or LOC100283281 or LOC100191194 or LOC103628711 or LOC100191194 or LOC100191449 or LOC100191194 or LOC100282899 or LOC100191194 or LOC100279214 or LOC100191194 or LOC103655911 or LOC100191194 or LOC100284226 or LOC100191194 or LOC100502082 or LOC100191194 or LOC103651148 or LOC100191194 or LOC100274120 or LOC100191194 or AC202435.3_FGP003 or LOC100191194 or LOC100284727 or LOC100191194 or LOC100272649 or LOC100191194 or LOC109943621 or LOC100191194 or LOC100276081 or LOC100191194 or LOC100283685 or LOC100191194 or LOC103645542 or LOC100191194 or GRMZM2G351232 or LOC100191194 or LOC100282868 or LOC100284565 or LOC100281904 or LOC100284565 or LOC100283281 or LOC100284565 or LOC103628711 or LOC100284565 or LOC100191449 or LOC100284565 or LOC100282899 or LOC100284565 or LOC100279214 or LOC100284565 or LOC103655911 or LOC100284565 or LOC100284226 or LOC100284565 or LOC100502082 or LOC100284565 or LOC103651148 or LOC100284565 or LOC100274120 or LOC100284565 or AC202435.3_FGP003 or LOC100284565 or LOC100284727 or LOC100284565 or LOC100272649 or LOC100284565 or LOC109943621 or LOC100284565 or LOC100276081 or LOC100284565 or LOC100283685 or LOC100284565 or LOC103645542 or LOC100284565 or GRMZM2G351232 or LOC100284565 or LOC100282868 or LOC100281904 or LOC100283281 or LOC100281904 or LOC103628711 or LOC100281904 or LOC100191449 or LOC100281904 or LOC100282899 or LOC100281904 or LOC100279214 or LOC100281904 or LOC103655911 or LOC100281904 or LOC100284226 or LOC100281904 or LOC100502082 or LOC100281904 or LOC103651148 or LOC100281904 or LOC100274120 or LOC100281904 or AC202435.3_FGP003 or LOC100281904 or LOC100284727 or LOC100281904 or LOC100272649 or LOC100281904 or LOC109943621 or LOC100281904 or LOC100276081 or LOC100281904 or LOC100283685 or LOC100281904 or LOC103645542 or LOC100281904 or GRMZM2G351232 or LOC100281904 or LOC100282868 or LOC100283281 or LOC103628711 or LOC100283281 or LOC100191449 or LOC100283281 or LOC100282899 or LOC100283281 or LOC100279214 or LOC100283281 or LOC103655911 or LOC100283281 or LOC100284226 or LOC100283281 or LOC100502082 or LOC100283281 or LOC103651148 or LOC100283281 or LOC100274120 or LOC100283281 or AC202435.3_FGP003 or LOC100283281 or LOC100284727 or LOC100283281 or LOC100272649 or LOC100283281 or LOC109943621 or LOC100283281 or LOC100276081 or LOC100283281 or LOC100283685 or LOC100283281 or LOC103645542 or LOC100283281 or GRMZM2G351232 or LOC100283281 or LOC100282868 or LOC103628711 or LOC100191449 or LOC103628711 or LOC100282899 or LOC103628711 or LOC100279214 or LOC103628711 or LOC103655911 or LOC103628711 or LOC100284226 or LOC103628711 or LOC100502082 or LOC103628711 or LOC103651148 or LOC103628711 or LOC100274120 or LOC103628711 or AC202435.3_FGP003 or LOC103628711 or LOC100284727 or LOC103628711 or LOC100272649 or LOC103628711 or LOC109943621 or LOC103628711 or LOC100276081 or LOC103628711 or LOC100283685 or LOC103628711 or LOC103645542 or LOC103628711 or GRMZM2G351232 or LOC103628711 or LOC100282868 or LOC100191449 or LOC100282899 or LOC100191449 or LOC100279214 or LOC100191449 or LOC103655911 or LOC100191449 or LOC100284226 or LOC100191449 or LOC100502082 or LOC100191449 or LOC103651148 or LOC100191449 or LOC100274120 or LOC100191449 or AC202435.3_FGP003 or LOC100191449 or LOC100284727 or LOC100191449 or LOC100272649 or LOC100191449 or LOC109943621 or LOC100191449 or LOC100276081 or LOC100191449 or LOC100283685 or LOC100191449 or LOC103645542 or LOC100191449 or GRMZM2G351232 or LOC100191449 or LOC100282868 or LOC100282899 or LOC100279214 or LOC100282899 or LOC103655911 or LOC100282899 or LOC100284226 or LOC100282899 or LOC100502082 or LOC100282899 or LOC103651148 or LOC100282899 or LOC100274120 or LOC100282899 or AC202435.3_FGP003 or LOC100282899 or LOC100284727 or LOC100282899 or LOC100272649 or LOC100282899 or LOC109943621 or LOC100282899 or LOC100276081 or LOC100282899 or LOC100283685 or LOC100282899 or LOC103645542 or LOC100282899 or GRMZM2G351232 or LOC100282899 or LOC100282868 or LOC100279214 or LOC103655911 or LOC100279214 or LOC100284226 or LOC100279214 or LOC100502082 or LOC100279214 or LOC103651148 or LOC100279214 or LOC100274120 or LOC100279214 or AC202435.3_FGP003 or LOC100279214 or LOC100284727 or LOC100279214 or LOC100272649 or LOC100279214 or LOC109943621 or LOC100279214 or LOC100276081 or LOC100279214 or LOC100283685 or LOC100279214 or LOC103645542 or LOC100279214 or GRMZM2G351232 or LOC100279214 or LOC100282868 or LOC103655911 or LOC100284226 or LOC103655911 or LOC100502082 or LOC103655911 or LOC103651148 or LOC103655911 or LOC100274120 or LOC103655911 or AC202435.3_FGP003 or LOC103655911 or LOC100284727 or LOC103655911 or LOC100272649 or LOC103655911 or LOC109943621 or LOC103655911 or LOC100276081 or LOC103655911 or LOC100283685 or LOC103655911 or LOC103645542 or LOC103655911 or GRMZM2G351232 or LOC103655911 or LOC100282868 or LOC100284226 or LOC100502082 or LOC100284226 or LOC103651148 or LOC100284226 or LOC100274120 or LOC100284226 or AC202435.3_FGP003 or LOC100284226 or LOC100284727 or LOC100284226 or LOC100272649 or LOC100284226 or LOC109943621 or LOC100284226 or LOC100276081 or LOC100284226 or LOC100283685 or LOC100284226 or LOC103645542 or LOC100284226 or GRMZM2G351232 or LOC100284226 or LOC100282868 or LOC100502082 or LOC103651148 or LOC100502082 or LOC100274120 or LOC100502082 or AC202435.3_FGP003 or LOC100502082 or LOC100284727 or LOC100502082 or LOC100272649 or LOC100502082 or LOC109943621 or LOC100502082 or LOC100276081 or LOC100502082 or LOC100283685 or LOC100502082 or LOC103645542 or LOC100502082 or GRMZM2G351232 or LOC100502082 or LOC100282868 or LOC103651148 or LOC100274120 or LOC103651148 or AC202435.3_FGP003 or LOC103651148 or LOC100284727 or LOC103651148 or LOC100272649 or LOC103651148 or LOC109943621 or LOC103651148 or LOC100276081 or LOC103651148 or LOC100283685 or LOC103651148 or LOC103645542 or LOC103651148 or GRMZM2G351232 or LOC103651148 or LOC100282868 or LOC100274120 or AC202435.3_FGP003 or LOC100274120 or LOC100284727 or LOC100274120 or LOC100272649 or LOC100274120 or LOC109943621 or LOC100274120 or LOC100276081 or LOC100274120 or LOC100283685 or LOC100274120 or LOC103645542 or LOC100274120 or GRMZM2G351232 or LOC100274120 or LOC100282868 or AC202435.3_FGP003 or LOC100284727 or AC202435.3_FGP003 or LOC100272649 or AC202435.3_FGP003 or LOC109943621 or AC202435.3_FGP003 or LOC100276081 or AC202435.3_FGP003 or LOC100283685 or AC202435.3_FGP003 or LOC103645542 or AC202435.3_FGP003 or GRMZM2G351232 or AC202435.3_FGP003 or LOC100282868 or LOC100284727 or LOC100272649 or LOC100284727 or LOC109943621 or LOC100284727 or LOC100276081 or LOC100284727 or LOC100283685 or LOC100284727 or LOC103645542 or LOC100284727 or GRMZM2G351232 or LOC100284727 or LOC100282868 or LOC100272649 or LOC109943621 or LOC100272649 or LOC100276081 or LOC100272649 or LOC100283685 or LOC100272649 or LOC103645542 or LOC100272649 or GRMZM2G351232 or LOC100272649 or LOC100282868 or LOC109943621 or LOC100276081 or LOC109943621 or LOC100283685 or LOC109943621 or LOC103645542 or LOC109943621 or GRMZM2G351232 or LOC109943621 or LOC100282868 or LOC100276081 or LOC100283685 or LOC100276081 or LOC103645542 or LOC100276081 or GRMZM2G351232 or LOC100276081 or LOC100282868 or LOC100283685 or LOC103645542 or LOC100283685 or GRMZM2G351232 or LOC100283685 or LOC100282868 or LOC103645542 or GRMZM2G351232 or LOC103645542 or LOC100282868 or GRMZM2G351232 or LOC100282868 | -

Subsystem: Nicotinate and nicotinamide metabolism